AGORA 1.03 Clostridium saccharoperbutylacetonicum N1-4(HMT): Pyruvate metabolism
Organism: Clostridium saccharoperbutylacetonicum N1-4(HMT)
20 reactions and 40 genes.

- Aminoacetaldehyde + Water + Nicotinamide adenine dinucleotide <-> Glycine + 2 proton + Nicotinamide adenine dinucleotide - reduced in the cytosol. aldehyde dehydrogenase (aminoacetaldehyde, nad[c]), encoded by g.32397.CDS.5820 or g.32397.CDS.2987.
- D-Glyceraldehyde + proton + Nicotinamide adenine dinucleotide - reduced <-> Glycerol + Nicotinamide adenine dinucleotide in the cytosol. alcohol dehydrogenase (glycerol) (EC 1.1.1.21, 1.1.1.72), encoded by g.32397.CDS.2134 or g.32397.CDS.2476 or g.32397.CDS.4611 or g.32397.CDS.4356 or g.32397.CDS.401 or g.32397.CDS.1378 or g.32397.CDS.3418.
- butanol + Nicotinamide adenine dinucleotide <-> Butanal + proton + Nicotinamide adenine dinucleotide - reduced in the cytosol. alcohol dehydrogenase (butanol) (EC 1.1.1, 1.1.1.-), encoded by g.32397.CDS.5760 and unknown gene.
- (S)-lactate -> acetaldehyde + Formate in the cytosol. S lactate acetaldehyde lyase formate forming, irreversible, encoded by g.32397.CDS.1463 or g.32397.CDS.4358.
- acetaldehyde + Coenzyme A + Nicotinamide adenine dinucleotide <-> Acetyl-CoA + proton + Nicotinamide adenine dinucleotide - reduced in the cytosol. acetaldehyde dehydrogenase (acetylating) (EC 1.2.1.10), encoded by g.32397.CDS.2476 or g.32397.CDS.2134 or g.32397.CDS.3418 or g.32397.CDS.401.
- Acetyl-CoA + Carboxybiotin-carboxyl-carrier protein -> Holocarboxylase (biotin covalent bound to Lys residue of apoC) + Malonyl-CoA in the cytosol. Acetyl-CoA:carbon-dioxide ligase (ADP-forming), encoded by (g.32397.CDS.1557 or g.32397.CDS.3850) and (g.32397.CDS.3691 or g.32397.CDS.1333).
- Acetyl-CoA + carbon dioxide + Reduced ferredoxin <-> Coenzyme A + Oxidized ferredoxin + proton + pyruvate in the cytosol. Pyruvate-flavodoxin oxidoreductase (EC 1.2.7.-), encoded by g.32397.CDS.3161 or g.32397.CDS.4250.
- 2 Ferricytochrome c + (S)-lactate <-> 2 Ferrocytochrome C + 2 proton + pyruvate in the cytosol. L-Lactate dehydrogenase, reversible, encoded by g.32397.CDS.983 or g.32397.CDS.3409 or g.32397.CDS.5128 or g.32397.CDS.2089.
- Coenzyme A + pyruvate -> Acetyl-CoA + Formate in the cytosol. pyruvate formate lyase (EC 2.3.1.54), encoded by (g.32397.CDS.1982 or g.32397.CDS.1163 or g.32397.CDS.4219) or (g.32397.CDS.2301 or g.32397.CDS.4154).
- Acetyl-CoA + hydrogenphosphate <-> Acetyl phosphate + Coenzyme A in the cytosol. phosphotransacetylase (EC 2.3.1.8), encoded by g.32397.CDS.1262.
- acetate + ATP <-> Acetyl phosphate + ADP in the cytosol. acetate kinase (EC 2.7.2.1, 2.7.2.15), encoded by g.32397.CDS.1612 or g.32397.CDS.2949.
- Acetyl phosphate + Water -> acetate + proton + hydrogenphosphate in the cytosol. acylphosphatase (2) (EC 3.6.1.7), encoded by g.32397.CDS.4584.
- (S)-lactaldehyde + Nicotinamide adenine dinucleotide phosphate <-> proton + methylglyoxal + Nicotinamide adenine dinucleotide phosphate - reduced in the cytosol. (S)-Lactaldehyde:NADP+ oxidoreductase (EC 1.1.1.283, 1.2.1.49), encoded by g.32397.CDS.2226.
- Reduced glutathione + methylglyoxal -> (R)-S-lactoylglutathionate(1-) in the cytosol. Lactoylglutathione Lyase (EC 4.4.1.5), encoded by g.32397.CDS.3676 or g.32397.CDS.1852 or g.32397.CDS.3673.
- Water + (R)-S-lactoylglutathionate(1-) -> Reduced glutathione + proton + (R)-lactate in the cytosol. Hydroxyacylglutathione Hydrolase (EC 3.1.2.6), encoded by g.32397.CDS.2846 or g.32397.CDS.2981.
- glycolaldehyde + proton + Nicotinamide adenine dinucleotide - reduced <-> 1,2-Ethanediol + Nicotinamide adenine dinucleotide in the cytosol. Lactaldehyde reductase (glycolaldehyde), encoded by g.32397.CDS.3031.
- (S)-lactate + Ubiquinone-8 -> pyruvate + Ubiquinol-8 in the cytosol. L-Lactate dehydrogenase (ubiquinone) (EC 1.1.2.3), encoded by g.32397.CDS.2089 or g.32397.CDS.983 or g.32397.CDS.3409 or g.32397.CDS.5128.
- (S)-lactate + Menaquinone 8 -> Menaquinol 8 + pyruvate in the cytosol. L-Lactate dehydrogenase (menaquinone) (EC 1.1.2.3), encoded by g.32397.CDS.2089 or g.32397.CDS.5128 or g.32397.CDS.3409 or g.32397.CDS.983.
- (S)-malate(2-) + Nicotinamide adenine dinucleotide phosphate -> carbon dioxide + Nicotinamide adenine dinucleotide phosphate - reduced + pyruvate in the cytosol. Malic Enzyme (NADP) (EC 1.1.1.40), encoded by g.32397.CDS.4898.
- Dihydroxyacetone phosphate -> methylglyoxal + hydrogenphosphate in the cytosol. Methylglyoxal Synthase (EC 4.2.3.3), encoded by g.32397.CDS.571.

Genes: g.32397.CDS.5820, g.32397.CDS.2987, g.32397.CDS.2476, g.32397.CDS.2134, g.32397.CDS.3418, g.32397.CDS.401, g.32397.CDS.1557, g.32397.CDS.3850, g.32397.CDS.3691, g.32397.CDS.1333, g.32397.CDS.1612, g.32397.CDS.2949, g.32397.CDS.4584, g.32397.CDS.4611, g.32397.CDS.4356, g.32397.CDS.1378, g.32397.CDS.5760, g.32397.CDS.2846, g.32397.CDS.2981, g.32397.CDS.1463, g.32397.CDS.4358, g.32397.CDS.2226, g.32397.CDS.3031, g.32397.CDS.3676, g.32397.CDS.1852, g.32397.CDS.3673, g.32397.CDS.2089, g.32397.CDS.983, g.32397.CDS.3409, g.32397.CDS.5128, g.32397.CDS.4898, g.32397.CDS.571, g.32397.CDS.1982, g.32397.CDS.1163, g.32397.CDS.4219, g.32397.CDS.2301, g.32397.CDS.4154, g.32397.CDS.3161, g.32397.CDS.4250, g.32397.CDS.1262